# Cardiolipin Biosynthesis CL(11:0/i-12:0/15:0/23:0) (SMP0186702)

Organism: Homo sapiens
Category: Metabolite Pathway / Metabolic

## Summary
Cardiolipin (CL) is an important component of the inner mitochondrial membrane where it constitutes about 20% of the total lipid composition. It is essential for the optimal function of numerous enzymes that are involved in mitochondrial energy metabolism (Wikipedia). Cardiolipin biosynthesis occurs mainly in the mitochondria, but there also exists an alternative synthesis route for CDP-diacylglycerol that takes place in the endoplasmic reticulum. This second route may supplement this pathway. All membrane-localized enzymes are coloured dark green in the image. First, dihydroxyacetone phosphate (or glycerone phosphate) from glycolysis is used by the cytosolic enzyme glycerol-3-phosphate dehydrogenase [NAD(+)] to synthesize sn-glycerol 3-phosphate. Second, the mitochondrial outer membrane enzyme glycerol-3-phosphate acyltransferase esterifies an acyl-group to the sn-1 position of sn-glycerol 3-phosphate to form 1-acyl-sn-glycerol 3-phosphate (lysophosphatidic acid or LPA). Third, the enzyme 1-acyl-sn-glycerol-3-phosphate acyltransferase converts LPA into phosphatidic acid (PA or 1,2-diacyl-sn-glycerol 3-phosphate) by esterifying an acyl-group to the sn-2 position of the glycerol backbone. PA is then transferred to the inner mitochondrial membrane to continue cardiolipin synthesis. Fourth, magnesium-dependent phosphatidate cytidylyltransferase catalyzes the conversion of PA into CDP-diacylglycerol. Fifth, CDP-diacylglycerol--glycerol-3-phosphate 3-phosphatidyltransferase synthesizes phosphatidylglycerophosphate (PGP). Sixth, phosphatidylglycerophosphatase and protein-tyrosine phosphatase dephosphorylates PGP to form phosphatidylglycerol (PG). Last, cardiolipin synthase catalyzes the synthesis of cardiolipin by transferring a phosphatidyl group from a second CDP-diacylglycerol to PG. It requires a divalent metal cation cofactor.

## Reactions among these elements
1. Dihydroxyacetone phosphate + NADH => Glycerol 3-phosphate + NAD; enzyme: Glycerol-3-phosphate dehydrogenase [NAD(+)], cytoplasmic (GPD1)

## Proteins
Glycerol-3-phosphate dehydrogenase [NAD(+)], cytoplasmic (GPD1, P21695); 1-Acyl-sn-glycerol-3-phosphate acyltransferase epsilon (AGPAT5, Q9NUQ2); Phosphatidate cytidylyltransferase 2 (CDS2, O95674); CDP-diacylglycerol--glycerol-3-phosphate 3-phosphatidyltransferase, mitochondrial (PGS1, Q32NB8); Phosphatidylglycerophosphatase and protein-tyrosine phosphatase 1 (PTPMT1, Q8WUK0); Cardiolipin synthase (CRLS1, Q9UJA2); Glycerol-3-phosphate acyltransferase

## Genes in the diagram
GPAM

## Metabolites
Coenzyme A; Cytidine monophosphate; Cytidine triphosphate; Dihydroxyacetone phosphate; Glycerol 3-phosphate; Hydrogen Ion; Isododecanoyl-CoA; NAD; NADH; PG(16:0/16:0); Phosphate; Pyrophosphate; Undecanoyl-CoA; Water

## References
PMID 16678169, PMID 21173190, PMID 22409430, PMID 18238778, PMID 24549054, PMID 7772607, PMID 14702039, PMID 17974005